One subsystem of Coprococcus eutactus ATCC 27759 (cgj-tang/MAMBO_MCMC_run), a genome-scale metabolic model of Coprococcus eutactus ATCC 27759: 5 reactions and 8 genes.
The model file names no subsystems; reactions are grouped by the subsystem or pathway that their identifiers have in BiGG, VMH, KEGG or MetaCyc, so a group may be only a fragment of its pathway.

reaction | equation | compartment | EC | gene rule | PMID
ATP synthase (four protons for one ATP) | ADP [cytosol] + 4 H+ [extracellular] + phosphate [cytosol] => ATP [cytosol] + H2O [cytosol] + 3 H+ [cytosol] | several | 3.6.3.14 | 0000000.0.peg.1597 and 0000000.0.peg.1598 and 0000000.0.peg.1599 and 0000000.0.peg.1600 and 0000000.0.peg.1601 and 0000000.0.peg.1602 and 0000000.0.peg.1603 and 0000000.0.peg.1604 | -
Extracellular electron shuttle, riboflavin to cysteine, F. prausnitzii specific | 2 L-cysteine + Riboflavin <=> L-cystine + Reduced riboflavin | extracellular | - | - | -
Extracellular electron shuttle, riboflavin to glutathione, F. prausnitzii specific | 2 Reduced glutathione + Riboflavin <=> Oxidized glutathione + Reduced riboflavin | extracellular | - | - | -
Extracellular electron shuttle, cysteine to oxygen, F. prausnitzii specific | 4 L-cysteine + O2 => 2 L-cystine + 2 H2O | extracellular | - | - | -
Extracellular electron shuttle, glutathione to oxygen, F. prausnitzii specific | 4 Reduced glutathione + O2 => 2 Oxidized glutathione + 2 H2O | extracellular | - | - | -

Genes: 0000000.0.peg.1597, 0000000.0.peg.1598, 0000000.0.peg.1599, 0000000.0.peg.1600, 0000000.0.peg.1601, 0000000.0.peg.1602, 0000000.0.peg.1603, 0000000.0.peg.1604

Subsystem: Respiration